AGORA2 Escherichia coli DEC7E: Pyruvate metabolism
Organism: Escherichia coli DEC7E
34 reactions and 72 genes.

1. L-Citramalyl-CoA hydro-lyase (3SCITMCOAHL)
   (3S)-citramalyl-CoA(5-) <=> H2O + itaconyl-CoA(5-)  (cytosol)
   Genes: ECDEC7E_RS03085

2. aldehyde dehydrogenase (aminoacetaldehyde, nad[c]) (AACGLYDH), EC 1.2.1.3
   Aminoacetaldehyde + H2O + NAD+ <=> Glycine + 2 H+ + NADH  (cytosol)
   Genes: WP_000115944.1 or WP_000153502.1 or WP_001075711.1 or WP_000183978.1

3. (R)-Acetoin racemase (ACTNR)
   (R)-Acetoin <=> (S)-Acetoin  (cytosol)
   Genes: ECDEC7E_RS05950 or WP_000816280.1

4. 2-Oxogluterate synthase (AKGS), EC 1.2.4.2, 1.8.1.4, 2.3.1.61
   CO2 + NADH + Succinyl-CoA => 2-Oxoglutarate + CoA + NAD+  (cytosol)
   Genes: ECDEC7E_RS18440 or ECDEC7E_RS18435

5. alcohol dehydrogenase (glycerol) (ALCD19), EC 1.1.1.1
   D-Glyceraldehyde + H+ + NADH <=> Glycerol + NAD+  (cytosol)
   Genes: ECDEC7E_RS26710 or WP_000737352.1 or ECDEC7E_RS15585 or ECDEC7E_RS04955 or ECDEC7E_RS16720 or WP_001385012.1 or ECDEC7E_RS21105 or WP_000855625.1 or ECDEC7E_RS01275

6. Lactaldehyde Dehydrogenase (LCADi), EC 1.2.1.22
   H2O + (S)-lactaldehyde + NAD+ => 2 H+ + L-lactate + NADH  (cytosol)
   Genes: ECDEC7E_RS04960 or ECDEC7E_RS16045

7. S lactate acetaldehyde lyase formate forming (LACL)
   L-lactate => Acetaldehyde + Formate  (cytosol)
   Genes: ECDEC7E_RS00775

8. acetaldehyde dehydrogenase (acetylating) (ACALD), EC 1.2.1.10
   Acetaldehyde + CoA + NAD+ <=> Acetyl-CoA + H+ + NADH  (cytosol)
   Genes: ECDEC7E_RS10675 or WP_000044302.1 or ECDEC7E_RS16720

9. Acetyl-CoA:carbon-dioxide ligase (ADP-forming) (ACCOACL), EC 6.4.1.2
   Acetyl-CoA + Carboxybiotin-carboxyl-carrier protein => Holocarboxylase (biotin covalent bound to Lys residue of apoC) + Malonyl-CoA  (cytosol)
   Genes: ECDEC7E_RS21885 and ECDEC7E_RS11235

10. Pyruvate-flavodoxin oxidoreductase (EC 1.2.7.-) (POR4), EC 1.2.7.1
   Acetyl-CoA + CO2 + Reduced ferredoxin <=> CoA + Oxidized ferredoxin + H+ + Pyruvate  (cytosol)
   Genes: ECDEC7E_RS16200

11. 2-aceto-2-hydroxybutanoate synthase (ACHBS), EC 2.2.1.6
   2-Oxobutanoate + H+ + Pyruvate => (S)-2-Aceto-2-hydroxybutanoate + CO2  (cytosol)
   Genes: WP_000168480.1 or WP_001387298.1

12. 4-hydroxy-2-oxohexanoate pyruvate-lyase (propanal-forming) (HOHPL)
   Propanal + Pyruvate <=> 4-Hydroxy-2-oxohexanoate  (cytosol)
   Genes: ECDEC7E_RS20980 or WP_001013499.1

13. D-Lactate Dehydrogenase (LDH_D), EC 1.1.1.28
   D-lactate + NAD+ <=> H+ + NADH + Pyruvate  (cytosol)
   Genes: (ECDEC7E_RS12130 or ECDEC7E_RS16190 or WP_000097369.1) or (ECDEC7E_RS12130 or WP_000097369.1 or ECDEC7E_RS16190)

14. pyruvate formate lyase (PFL), EC 2.3.1.54
   CoA + Pyruvate => Acetyl-CoA + Formate  (cytosol)
   Genes: (ECDEC7E_RS02880 or ECDEC7E_RS26555 or ECDEC7E_RS19185 or ECDEC7E_RS07245 or ECDEC7E_RS18790) or (ECDEC7E_RS18795 or ECDEC7E_RS02875 or ECDEC7E_RS19180)

15. phosphotransacetylase (PTAr), EC 2.3.1.8
   Acetyl-CoA + phosphate <=> Acetyl phosphate + CoA  (cytosol)
   Genes: ECDEC7E_RS11330 or WP_000582978.1 or WP_000086722.1

16. acetate kinase (ACKr), EC 2.7.2.1
   Acetate + ATP <=> Acetyl phosphate + ADP  (cytosol)
   Genes: (ECDEC7E_RS07240 or WP_000095707.1 or ECDEC7E_RS11335) or ECDEC7E_RS07240

17. acylphosphatase (2) (ACYP_2), EC 3.6.1.7
   Acetyl phosphate + H2O => Acetate + H+ + phosphate  (cytosol)
   Genes: ECDEC7E_RS18110

18. Pyrophosphate:acetate phosphotransferase (PPIACPT)
   Acetate + Diphosphate => Acetyl phosphate + phosphate  (cytosol)
   Genes: WP_000661649.1 or ECDEC7E_RS21115 or ECDEC7E_RS20215 or WP_000855388.1

19. Formate-hydrogen lyase (FHL), EC 1.2.1.2, 1.12.1.2
   Formate + H+ => CO2 + Hydrogen  (cytosol)

20. pyruvate oxidase (POX), EC 1.2.2.2
   H2O + Pyruvate + Ubiquinone-8 => Acetate + CO2 + Ubiquinol-8  (cytosol)
   Genes: ECDEC7E_RS18945

21. pyruvate oxidase (PYROX), EC 1.2.3.3
   H+ + O2 + phosphate + Pyruvate => Acetyl phosphate + CO2 + Hydrogen peroxide  (cytosol)
   Genes: WP_000815362.1

22. L-Lactate dehydrogenase, irreversible (L_LACD)
   2 Ferricytochrome c + L-lactate => 2 Ferrocytochrome C + 2 H+ + Pyruvate  (cytosol)
   Genes: ECDEC7E_RS03735

23. L-Lactate dehydrogenase (ubiquinone) (L_LACD2), EC 1.1.2.3
   L-lactate + Ubiquinone-8 => Pyruvate + Ubiquinol-8  (cytosol)
   Genes: ECDEC7E_RS03735

24. L-Lactate dehydrogenase (menaquinone) (L_LACD3), EC 1.1.2.3
   L-lactate + Menaquinone 8 => Menaquinol 8 + Pyruvate  (cytosol)
   Genes: ECDEC7E_RS03735

25. Lactaldehyde reductase (glycolaldehyde) (LCAR2)
   glycolaldehyde + H+ + NADH <=> 1,2-Ethanediol + NAD+  (cytosol)
   Genes: WP_000013588.1 or ECDEC7E_RS08910

26. Malic Enzyme (NADP) (ME2), EC 1.1.1.40
   L-malate + NADP+ => CO2 + NADPH + Pyruvate  (cytosol)
   Genes: WP_000342642.1 or ECDEC7E_RS10635

27. Dihydroxyacetone phosphotransferase (DHAPT), EC 2.7.1.121
   glycerone + Phosphoenolpyruvate => Dihydroxyacetone phosphate + Pyruvate  (cytosol)
   Genes: ECDEC7E_RS16920 or ECDEC7E_RS16920 or ECDEC7E_RS16920 or ECDEC7E_RS16915 or ECDEC7E_RS16920 or ECDEC7E_RS16910

28. Methylglyoxal Synthase (MGSA), EC 4.2.3.3
   Dihydroxyacetone phosphate => methylglyoxal + phosphate  (cytosol)
   Genes: ECDEC7E_RS18140 or WP_000424181.1

29. Lactoylglutathione Lyase (LGTHL), EC 4.4.1.5
   Reduced glutathione + methylglyoxal => (R)-S-lactoylglutathionate(1-)  (cytosol)
   Genes: WP_001237796.1 or ECDEC7E_RS14695

30. Hydroxyacylglutathione Hydrolase (GLYOX), EC 3.1.2.6
   H2O + (R)-S-lactoylglutathionate(1-) => Reduced glutathione + H+ + D-lactate  (cytosol)
   Genes: ECDEC7E_RS21750 or WP_001052721.1

31. D-Lactate dehydrogenase irreversible (D_LACD), EC 1.1.2.4, 1.1.2.5
   2 Ferricytochrome c + D-lactate => 2 Ferrocytochrome C + 2 H+ + Pyruvate  (cytosol)
   Genes: ECDEC7E_RS12130 or WP_000097369.1 or ECDEC7E_RS16190

32. D-lactate dehydrogenase (LDH_D2), EC 1.1.2.4
   D-lactate + Ubiquinone-8 => Pyruvate + Ubiquinol-8  (cytosol)
   Genes: ECDEC7E_RS12130 or WP_000097369.1 or ECDEC7E_RS16190

33. phosphoenolpyruvate carboxylase (PPC), EC 4.1.1.31
   CO2 + H2O + Phosphoenolpyruvate => H+ + Oxaloacetate + phosphate  (cytosol)
   Genes: ECDEC7E_RS02855 or WP_001005579.1

34. Pyrophosphate:oxaloacetate carboxy-lyase (transphosphorylating) (PPIOAACL)
   Oxaloacetate + Diphosphate => CO2 + Phosphoenolpyruvate + phosphate  (cytosol)
   Genes: ECDEC7E_RS08325 or WP_000122080.1